One subsystem of Lactobacillus fermentum strain 779_LFER (Tjmoutinho/Lactobacillus), a genome-scale metabolic model of Limosilactobacillus fermentum: 8 reactions and 9 genes.
The model file names no subsystems; reactions are grouped by the subsystem or pathway that their identifiers have in BiGG, VMH, KEGG or MetaCyc, so a group may be only a fragment of its pathway.

- Pyruvate + D-methylmalonyl-CoA <=> Oxaloacetate + Propionyl-CoA in the cytosol. (S)-2-Methyl-3-oxopropanoyl-CoA:pyruvate carboxyltransferase (EC 2.1.3.1), encoded by 1613__SBML_DOT)SBML_DOT__peg_._701.
- Pyruvate + Malonyl-CoA <=> Acetyl-CoA + Oxaloacetate in the cytosol. Malonyl-CoA:pyruvate carboxytransferase (EC 2.1.3.1), encoded by 1613__SBML_DOT)SBML_DOT__peg_._701.
- Phosphate + Propionyl-CoA <=> CoA + Propionyl phosphate in the cytosol. propanoyl-CoA:phosphate propanoyltransferase (EC 2.3.1.-, 2.3.1.222, 2.3.1.8), encoded by 1613__SBML_DOT)SBML_DOT__peg_._953.
- ATP + Propionate <=> ADP + Propionyl phosphate in the cytosol. ATP:propanoate phosphotransferase (EC 2.7.2.1, 2.7.2.15), encoded by 1613__SBML_DOT)SBML_DOT__peg_._429.
- NADP + CoA + 3-Oxopropanoate <=> NADPH + H+ + Malonyl-CoA in the cytosol. 3-oxopropanoate:NADP+ oxidoreductase (CoA-malonylating) (EC 1.2.1.-, 1.2.1.18, 1.2.1.75), encoded by 1613__SBML_DOT)SBML_DOT__peg_._10.
- H2O + D-methylmalonyl-CoA <=> CoA + H+ + Methylmalonate in the cytosol. (S)-Methylmalonyl-CoA hydrolase (EC 3.1.2.17), encoded by 1613__SBML_DOT)SBML_DOT__peg_._1194.
- NAD + 2-Hydroxybutyrate <=> NADH + H+ + 2-Oxobutyrate in the cytosol. 2-Hydroxybutyrate:NAD+ oxidoreductase (EC 1.1.1.27), encoded by 1613__SBML_DOT)SBML_DOT__peg_._1551 or 1613__SBML_DOT)SBML_DOT__peg_._760 or 1613__SBML_DOT)SBML_DOT__peg_._772.
- CoA + 2-Oxobutyrate => Formate + Propionyl-CoA in the cytosol. propanoyl-CoA:formate C-propanoyltransferase (EC 2.3.1.-, 2.3.1.54), no gene assigned.

Genes: 1613__SBML_DOT, SBML_DOT__peg_._701, SBML_DOT__peg_._10, SBML_DOT__peg_._953, SBML_DOT__peg_._429, SBML_DOT__peg_._1194, SBML_DOT__peg_._1551, SBML_DOT__peg_._760, SBML_DOT__peg_._772

Subsystem: Propanoate metabolism